Lactobacillus reuteri I5007 (Tjmoutinho/Lactobacillus): Amino sugar and nucleotide sugar metabolism
Organism: Limosilactobacillus reuteri I5007
11 reactions and 13 genes.
The model file names no subsystems; reactions are grouped by the subsystem or pathway that their identifiers have in BiGG, VMH, KEGG or MetaCyc, so a group may be only a fragment of its pathway.

1. CDP-3,6-dideoxy-D-glucose 2-epimerase, EC 5.1.3.10
   CDPparatose <-> CDPtyvelose  (cytosol)
   Genes: 1340495_._3_._peg_._1628 or 1340495_._3_._peg_._590

2. N-Acetyl-D-glucosamine 1-phosphate 1,6-phosphomutase, EC 5.4.2.3
   N-Acetyl-D-glucosamine 6-phosphate <-> N-Acetyl-D-glucosamine1-phosphate  (cytosol)
   Genes: 1340495_._3_._peg_._1783 or 1340495_._3_._peg_._1850

3. UTP:N-acetyl-alpha-D-glucosamine-1-phosphate uridylyltransferase, EC 2.7.7.23
   UTP + N-Acetyl-D-glucosamine1-phosphate <-> PPi + UDP-N-acetylglucosamine  (cytosol)
   Genes: 1340495_._3_._peg_._1738 and 1340495_._3_._peg_._1738

4. UDP-N-acetyl-D-glucosamine 2-epimerase, EC 3.2.1.183, 5.1.3.14
   H2O + UDP-N-acetylglucosamine -> UDP + N-Acetyl-D-mannosamine  (cytosol)
   Genes: 1340495_._3_._peg_._1628 or 1340495_._3_._peg_._590

5. UDP-N-acetyl-D-glucosamine 4-epimerase, EC 5.1.3.2, 5.1.3.7
   UDP-N-acetylglucosamine <-> UDP-N-acetyl-D-galactosamine  (cytosol)
   Genes: 1340495_._3_._peg_._1601 or 1340495_._3_._peg_._876

6. UDP-N-acetyl-D-glucosamine 2-epimerase, EC 5.1.3.14
   UDP-N-acetylglucosamine <-> UDP-N-acetyl-D-mannosamine  (cytosol)
   Genes: 1340495_._3_._peg_._1628 or 1340495_._3_._peg_._590

7. Phosphoenolpyruvate:UDP-N-acetyl-D-glucosamine 1-carboxyvinyl-transferase, EC 2.5.1.7
   UDP-N-acetylglucosamine + Phosphoenolpyruvate <-> Phosphate + UDP-N-acetylglucosamine enolpyruvate  (cytosol)
   Genes: 1340495_._3_._peg_._1451 or 1340495_._3_._peg_._1729

8. UDP-N-acetylmuramate:NADP+ oxidoreductase, EC 1.1.1.158, 1.3.1.98
   NADP + UDP-MurNAc <-> NADPH + H+ + UDP-N-acetylglucosamine enolpyruvate  (cytosol)
   Genes: 1340495_._3_._peg_._1531

9. Acetyl-CoA:D-glucosamine-1-phosphate N-acetyltransferase, EC 2.3.1.157
   Acetyl-CoA + D-Glucosamine1-phosphate -> CoA + H+ + N-Acetyl-D-glucosamine1-phosphate  (cytosol)
   Genes: 1340495_._3_._peg_._1738 and 1340495_._3_._peg_._1738

10. ATP:D-galacturonate 1-phosphotransferase, EC 2.7.1.44
   ATP + D-Galacturonate <-> ADP + H+ + D-Galacturonate 1-phosphate  (cytosol)
   Genes: 1340495_._3_._peg_._753

11. D-Glucosamine 1-phosphate 1,6-phosphomutase, EC 5.4.2.10
   D-Glucosamine1-phosphate <-> D-Glucosamine phosphate  (cytosol)
   Genes: 1340495_._3_._peg_._1525 or 1340495_._3_._peg_._1562